Nitrogen metabolism in Ralstonia pseudosolanacearum GMI1000
Subsystem of Draft network merged draft, a genome-scale metabolic model of Ralstonia pseudosolanacearum GMI1000. It holds 8 reactions.
The model file names no subsystems; reactions are grouped by the subsystem or pathway that their identifiers have in BiGG, VMH, KEGG or MetaCyc, so a group may be only a fragment of its pathway.

reaction | equation | compartment | EC | gene rule | PMID
Nitrate reductase (Ubiquinol-8) | Ubiquinol-8 [cytosol] + Nitrate [periplasm] => Ubiquinone-8 [cytosol] + Nitrite [periplasm] + H2O [periplasm] | several | - | - | -
Nitrate reductase (Menaquinol-8) (periplasm) | Menaquinol 8 [cytosol] + Nitrate [periplasm] => Menaquinone 8 [cytosol] + Nitrite [periplasm] + H2O [periplasm] | several | 1.7.99.4 | - | -
NADH:flavorubredoxin oxidoreductase | H+ + NADH + 2 Nitric oxide => NAD+ + Nitrous oxide + H2O | cytosol | 1.7.1.14 | - | -
Glycine cleavage system, cytosol | CO2 + NADH + Ammonium + 5,10-Methylenetetrahydrofolate => Glycine + NAD+ + 5,6,7,8-Tetrahydrofolate | cytosol | 1.4.4.2, 1.8.1.4, 2.1.2.10 | - | -
Nitrilase | Indole 3 acetonitrile C10H8N2 + 2 H2O => Ammonium + Indole 3 acetate C10H8NO2 | cytosol | 3.5.5.1 | - | -
Cyanate aminohydrolase | 3 H+ + Bicarbonate + Cyanate => 2 CO2 + Ammonium | cytosol | 4.2.1.104 | - | -
Nitric oxide dioxygenase | NADH + 2 O2 + 2 Nitric oxide => NAD+ + H+ + 2 Nitrate | cytosol | 1.14.12.17 | - | -
Nitric oxide dioxygenase | 2 O2 + NADPH + 2 Nitric oxide => NADP+ + H+ + 2 Nitrate | cytosol | 1.14.12.17 | - | -